# Cardiolipin Biosynthesis CL(10:0/12:0/i-13:0/15:0) (SMP0176787, PW178479)

Organism: Homo sapiens
Category: Metabolic

## Summary
Cardiolipin (CL) is an important component of the inner mitochondrial membrane where it constitutes about 20% of the total lipid composition. It is essential for the optimal function of numerous enzymes that are involved in mitochondrial energy metabolism (Wikipedia). Cardiolipin biosynthesis occurs mainly in the mitochondria, but there also exists an alternative synthesis route for CDP-diacylglycerol that takes place in the endoplasmic reticulum. This second route may supplement this pathway. All membrane-localized enzymes are coloured dark green in the image. First, dihydroxyacetone phosphate (or glycerone phosphate) from glycolysis is used by the cytosolic enzyme glycerol-3-phosphate dehydrogenase [NAD(+)] to synthesize sn-glycerol 3-phosphate. Second, the mitochondrial outer membrane enzyme glycerol-3-phosphate acyltransferase esterifies an acyl-group to the sn-1 position of sn-glycerol 3-phosphate to form 1-acyl-sn-glycerol 3-phosphate (lysophosphatidic acid or LPA). Third, the enzyme 1-acyl-sn-glycerol-3-phosphate acyltransferase converts LPA into phosphatidic acid (PA or 1,2-diacyl-sn-glycerol 3-phosphate) by esterifying an acyl-group to the sn-2 position of the glycerol backbone. PA is then transferred to the inner mitochondrial membrane to continue cardiolipin synthesis. Fourth, magnesium-dependent phosphatidate cytidylyltransferase catalyzes the conversion of PA into CDP-diacylglycerol. Fifth, CDP-diacylglycerol--glycerol-3-phosphate 3-phosphatidyltransferase synthesizes phosphatidylglycerophosphate (PGP). Sixth, phosphatidylglycerophosphatase and protein-tyrosine phosphatase dephosphorylates PGP to form phosphatidylglycerol (PG). Last, cardiolipin synthase catalyzes the synthesis of cardiolipin by transferring a phosphatidyl group from a second CDP-diacylglycerol to PG. It requires a divalent metal cation cofactor.

## Reactions among these elements
1. Dihydroxyacetone phosphate + NADH => Glycerol 3-phosphate + NAD; catalysed by Glycerol-3-phosphate dehydrogenase [NAD(+)], cytoplasmic (GPD1)
2. Decanoyl-CoA + Glycerol 3-phosphate => Coenzyme A + LysoPA(10:0/0:0); catalysed by Glycerol-3-phosphate acyltransferase (GPAM), glycerol-3-phosphate acyltransferase
3. LysoPA(10:0/0:0) + Lauroyl-CoA => Coenzyme A + PA(10:0/12:0); catalysed by 1-Acyl-sn-glycerol-3-phosphate acyltransferase epsilon

## Proteins
Glycerol-3-phosphate dehydrogenase [NAD(+)], cytoplasmic (GPD1, P21695); 1-Acyl-sn-glycerol-3-phosphate acyltransferase epsilon (AGPAT5, Q9NUQ2); Phosphatidate cytidylyltransferase 2 (CDS2, O95674); CDP-diacylglycerol--glycerol-3-phosphate 3-phosphatidyltransferase, mitochondrial (PGS1, Q32NB8); Phosphatidylglycerophosphatase and protein-tyrosine phosphatase 1 (PTPMT1, Q8WUK0); Cardiolipin synthase (CRLS1, Q9UJA2); Glycerol-3-phosphate acyltransferase

## Genes in the diagram
GPAM

## Metabolites
CDP-DG(10:0/12:0); Coenzyme A; Cytidine monophosphate; Cytidine triphosphate; Decanoyl-CoA; Dihydroxyacetone phosphate; Glycerol 3-phosphate; Hydrogen Ion; Lauroyl-CoA; LysoPA(10:0/0:0); NAD; NADH; PA(10:0/12:0); PG(16:0/16:0); PGP(10:0/12:0); Phosphate; Pyrophosphate; Water

## References
PMID 16678169, PMID 21173190, PMID 22409430, PMID 18238778, PMID 16460752, PMID 24549054, PMID 7772607, PMID 14702039, PMID 17974005